output_pathwaytools_HS (PaulineGHG/aucomana): lipoprotein posttranslational modification
Organism: an organism or community that the file does not name
3 reactions and 3 genes.

reaction | equation | compartment | EC | gene rule | PMID
prolipoprotein diacylglyceryl transferase | an L-1-phosphatidyl-sn-glycerol + a [prolipoprotein]-L-cysteine => sn-glycerol 1-phosphate + H+ + a [prolipoprotein]-S-1,2-diacyl-sn-glyceryl-L-cysteine | cytosol | - | CP000802_1_2967 | -
signal peptidase II | a [prolipoprotein]-S-1,2-diacyl-sn-glyceryl-L-cysteine + H2O => an (S-diacyl-sn-glyceryl)-L-cysteinyl-[apolipoprotein] + a lipoprotein signal peptide | cytosol | - | CP000802_1_0029 | -
apolipoprotein N-acyltransferase | an (S-diacyl-sn-glyceryl)-L-cysteinyl-[apolipoprotein] + a phosphoglyceride => an N-acyl-(S-diacyl-sn-glyceryl)-L-cysteinyl-[lipoprotein] + a 1-lyso-phospholipid + H+ | cytosol | - | CP000802_1_0703 | -